O-Antigen nucleotide sugar biosynthesis - Synechococcus sp. KORDI-52
KEGG pathway synd00541
Organism: Synechococcus sp. KORDI-52 (Prokaryotes > Bacteria > Cyanobacteriota > Synechococcus)
Projected from a reference pathway through KEGG orthologs, so not all of it need apply to this organism.
Class: Metabolism > Glycan biosynthesis and metabolism

## CMP-KDO biosynthesis, ribulose-5P => CMP-KDO (module M00063, complete in this genome)
1) D-Ribulose 5-phosphate <=> D-Arabinose 5-phosphate. D-Arabinose 5-phosphate <=> D-Ribulose 5-phosphate (R01530, EC 5.3.1.13). Catalysed by arabinose-5-phosphate isomerase: KR52_01600.
2) D-Arabinose 5-phosphate => 3-Deoxy-D-manno-octulosonate 8-phosphate. 3-Deoxy-D-manno-octulosonate 8-phosphate + Orthophosphate <=> Phosphoenolpyruvate + D-Arabinose 5-phosphate + H2O (R03254, EC 2.5.1.55). Catalysed by 2-dehydro-3-deoxyphosphooctonate aldolase (KDO 8-P synthase): KR52_01635.
3) 3-Deoxy-D-manno-octulosonate 8-phosphate => 3-Deoxy-D-manno-octulosonate. 3-Deoxy-D-manno-octulosonate 8-phosphate + H2O <=> 3-Deoxy-D-manno-octulosonate + Orthophosphate (R03350, EC 3.1.3.45). Catalysed by 3-deoxy-D-manno-octulosonate 8-phosphate phosphatase (KDO 8-P phosphatase): KR52_01605.
4) 3-Deoxy-D-manno-octulosonate => CMP-3-deoxy-D-manno-octulosonate. CTP + 3-Deoxy-D-manno-octulosonate <=> Diphosphate + CMP-3-deoxy-D-manno-octulosonate (R03351, EC 2.7.7.38). Catalysed by 3-deoxy-manno-octulosonate cytidylyltransferase (CMP-KDO synthetase): KR52_01610.

## dTDP-L-Rha biosynthesis, Glc-1P => dTDP-L-Rha (module M00793, complete in this genome)
1) D-Glucose 1-phosphate => dTDP-glucose. dTTP + D-Glucose 1-phosphate <=> Diphosphate + dTDP-glucose (R02328, EC 2.7.7.24). Catalysed by glucose-1-phosphate thymidylyltransferase: KR52_06105.
2) dTDP-glucose => dTDP-4-oxo-6-deoxy-D-glucose. dTDP-glucose <=> dTDP-4-oxo-6-deoxy-D-glucose + H2O (R06513, EC 4.2.1.46). Catalysed by dTDP-glucose 4,6-dehydratase: KR52_06090.
3) dTDP-4-oxo-6-deoxy-D-glucose <=> dTDP-4-dehydro-beta-L-rhamnose (R06514, EC 5.1.3.13). Catalysed by dTDP-4-dehydrorhamnose 3,5-epimerase: KR52_06100.
4) dTDP-4-dehydro-beta-L-rhamnose => dTDP-L-rhamnose. dTDP-L-rhamnose + NADP+ <=> dTDP-4-dehydro-beta-L-rhamnose + NADPH + H+ (R02777, EC 1.1.1.133). Catalysed by dTDP-4-dehydrorhamnose reductase: KR52_06095.

## GDP-L-Fuc biosynthesis, GDP-Man => GDP-L-Fuc (module M01016, complete in this genome)
1) GDP-mannose => GDP-4-dehydro-6-deoxy-D-mannose. GDP-mannose <=> GDP-4-dehydro-6-deoxy-D-mannose + H2O (R00888, EC 4.2.1.47). Catalysed by GDPmannose 4,6-dehydratase: KR52_01555.
2) GDP-4-dehydro-6-deoxy-D-mannose => GDP-L-fucose. GDP-L-fucose + NADP+ <=> GDP-4-dehydro-6-deoxy-D-mannose + NADPH + H+ (R05692, EC 1.1.1.271). Catalysed by GDP-L-fucose synthase: KR52_01550.

## Further reactions
- UDP-glucose => UDP-glucuronate. UDP-glucose + H2O + 2 NAD+ <=> UDP-glucuronate + 2 NADH + 2 H+ (R00286, EC 1.1.1.22). Catalysed by UDPglucose 6-dehydrogenase: KR52_01565.
- UDP-N-acetyl-alpha-D-glucosamine <=> UDP-N-acetyl-D-mannosamine (R00420, EC 5.1.3.14). Catalysed by UDP-N-acetylglucosamine 2-epimerase (non-hydrolysing): KR52_13795.
- D-Mannose 1-phosphate <=> GDP-mannose. GTP + D-Mannose 1-phosphate <=> Diphosphate + GDP-mannose (R00885, EC 2.7.7.13). Catalysed by mannose-1-phosphate guanylyltransferase: KR52_04070; mannose-1-phosphate guanylyltransferase / mannose-6-phosphate isomerase: cpsB (KR52_01805).
- D-Glucose 1-phosphate <=> UDP-glucose. UTP + D-Glucose 1-phosphate <=> Diphosphate + UDP-glucose (R00289, EC 2.7.7.9). Catalysed by UTP---glucose-1-phosphate uridylyltransferase: KR52_04070.
- N-Acetyl-alpha-D-glucosamine 1-phosphate => UDP-N-acetyl-alpha-D-glucosamine. UTP + N-Acetyl-alpha-D-glucosamine 1-phosphate <=> Diphosphate + UDP-N-acetyl-alpha-D-glucosamine (R00416, EC 2.7.7.23). Catalysed by bifunctional UDP-N-acetylglucosamine pyrophosphorylase / glucosamine-1-phosphate N-acetyltransferase: glmU (KR52_10990).

## Modules complete in this genome
- CMP-KDO biosynthesis, ribulose-5P => CMP-KDO (M00063)
- dTDP-L-Rha biosynthesis, Glc-1P => dTDP-L-Rha (M00793)
- GDP-L-Fuc biosynthesis, GDP-Man => GDP-L-Fuc (M01016)
